Amino sugar and nucleotide sugar metabolism in Anaplasma phagocytophilum str. ApWI1
Subsystem of 1359155.3 (emmamglass/Bacterial_Pathogens_GENRE_Database), a genome-scale metabolic model of Anaplasma phagocytophilum str. ApWI1. It holds 6 reactions and 3 genes.
The model file names no subsystems; reactions are grouped by the subsystem or pathway that their identifiers have in BiGG, VMH, KEGG or MetaCyc, so a group may be only a fragment of its pathway.
Gene identifiers with a prefix, such as roc:HF520_08005, appear to be sequence matches in KEGG and can belong to other species.

reaction | equation | compartment | EC | gene rule | PMID
rxn06152_c: [1,4-(N-Acetyl-beta-D-glucosaminyl)]n glycanohydrolase | H2O <=> N-Acetyl-D-glucosaminide | cytosol | 3.2.1.14 | roc:HF520_08005 | -
rxn15160_c: [1,4-(N-Acetyl-beta-D-glucosaminyl)]n glycanohydrolase | H2O => N-Acetyl-beta-D-glucosamine | cytosol | 3.2.1.14 | roc:HF520_08005 | -
rxn02432_c: CDP-4-dehydro-3,6-dideoxy-D-glucose:NAD+ 3-oxydoreductase | CDP-4-dehydro-3,6-dideoxy-D-glucose + H2O + NAD <=> CDP-4-dehydro-6-deoxy-D-glucose + NADH + H+ | cytosol | 1.17.1.1 | bph:Bphy_4909 | -
rxn02433_c: CDP-4-dehydro-3,6-dideoxy-D-glucose:NADP+ 3-oxydoreductase | H2O + NADP + CDP-4-dehydro-3,6-dideoxy-D-glucose <=> NADPH + H+ + CDP-4-dehydro-6-deoxy-D-glucose | cytosol | 1.17.1.1 | bph:Bphy_4909 | -
rxn02285_c: UDP-N-acetylmuramate:NADP+ oxidoreductase | UDP-MurNAc + NADP <=> UDP-N-acetylglucosamine enolpyruvate + NADPH + H+ | cytosol | 1.1.1.158, 1.3.1.98 | apd:YYY_03500 | -
rxn02284_c: UDP-N-acetylmuramate:NADP+ oxidoreductase | UDP-MurNAc + NAD <=> NADH + H+ + UDP-N-acetylglucosamine enolpyruvate | cytosol | 1.1.1.158, 1.3.1.98 | apd:YYY_03500 | -